AGORA2 Lachnobacterium bovis DSM 14045: Fatty acid oxidation
Organism: Lachnobacterium bovis DSM 14045
8 reactions and 7 genes.
Reactions are grouped by the subsystem they have in other AGORA2 strains.

1. acetyl-CoA C-acyltransferase (butanoyl-CoA) (r), EC 2.3.1.16
   Acetyl-CoA + Butanoyl-CoA ⇌ 3-Oxohexanoyl-CoA + CoA  (cytoplasm)
   Genes: BLV79_RS04075 or BLV79_RS04075
   MetaNetX MNXR343

2. acetyl-CoA C-acyltransferase (hexanoyl-CoA) (r), EC 2.3.1.16
   Acetyl-CoA + Hexanoyl-CoA (n-C6:0CoA) ⇌ 3-Oxooctanoyl-CoA + CoA  (cytoplasm)
   Genes: BLV79_RS04075
   MetaNetX MNXR344

3. acetyl-CoA C-acyltransferase (octanoyl-CoA) (r), EC 2.3.1.16
   Acetyl-CoA + Octanoyl-CoA (n-C8:0CoA) ⇌ 3-Oxodecanoyl-CoA + CoA  (cytoplasm)
   Genes: BLV79_RS04075
   MetaNetX MNXR345

4. acetyl-CoA C-acyltransferase (decanoyl-CoA) (r), EC 2.3.1.16
   Acetyl-CoA + Decanoyl-CoA (n-C10:0CoA) ⇌ 3-Oxododecanoyl-CoA + CoA  (cytoplasm)
   Genes: BLV79_RS04075
   MetaNetX MNXR346

5. acetyl-CoA C-acyltransferase (dodecanoyl-CoA) (r), EC 2.3.1.16
   Acetyl-CoA + Dodecanoyl-CoA (n-C12:0CoA) ⇌ 3-Oxotetradecanoyl-CoA + CoA  (cytoplasm)
   Genes: BLV79_RS04075
   MetaNetX MNXR347

6. acetyl-CoA C-acyltransferase (tetradecanoyl-CoA) (r), EC 2.3.1.16
   Acetyl-CoA + Tetradecanoyl-CoA (n-C14:0CoA) ⇌ 3-oxopalmitoyl-CoA(4-) + CoA  (cytoplasm)
   Genes: BLV79_RS04075
   MetaNetX MNXR348

7. Acetyl Coenzyme A Acp Transacylase, EC 2.3.1.38
   acyl carrier protein + Acetyl-CoA ⇌ Acetyl-ACP + CoA  (cytoplasm)
   Genes: (BLV79_RS05210 or BLV79_RS09195) and BLV79_RS05185
   MetaNetX MNXR35617

8. Malonyl Coenzyme A-Acp Transacylase, EC 2.3.1.85
   acyl carrier protein + Malonyl-CoA ⇌ CoA + Malonyl-[acyl-carrier protein]  (cytoplasm)
   Genes: BLV79_RS05195 or BLV79_RS08580 or BLV79_RS08555
   MetaNetX MNXR35619